# Metabolic pathways - Alloactinosynnema sp. L-07 (part 7 of 9)
KEGG pathway alo01100
Organism: Alloactinosynnema sp. L-07 (Prokaryotes > Bacteria > Actinomycetota > Alloactinosynnema)
Derived from the reference map by orthology, which does not show that the pathway is active here.

Further reactions:
- Glycine <=> L-Threonine. L-Threonine <=> Glycine + Acetaldehyde (R00751, EC 4.1.2.48). Catalysed by threonine aldolase: CRK60462.
- L-Threonine <=> L-2-Amino-3-oxobutanoic acid. L-Threonine + NAD+ <=> L-2-Amino-3-oxobutanoic acid + NADH + H+ (R01465, EC 1.1.1.103). Catalysed by threonine 3-dehydrogenase: CRK60678.
- (S)-Lactate <=> Acetate. (S)-Lactate + Oxygen <=> Acetate + CO2 + H2O (R00319, EC 1.13.12.4). Catalysed by lactate 2-monooxygenase: CRK55031.
- Acetate <=> Acetyl adenylate. ATP + Acetate <=> Diphosphate + Acetyl adenylate (R00316, EC 6.2.1.1). Catalysed by acetyl-CoA synthetase: CRK57270, CRK61064.
- Acetyl adenylate <=> Acetyl-CoA. Acetyl adenylate + CoA <=> AMP + Acetyl-CoA (R00236, EC 6.2.1.1). Catalysed by acetyl-CoA synthetase: CRK57270, CRK61064.
- Acetaldehyde <=> Acetate. Acetaldehyde + NAD+ + H2O <=> Acetate + NADH + H+ (R00710, EC 1.2.1.3). Catalysed by aldehyde dehydrogenase (NAD+): CRK55372, CRK59560, CRK59835.
- Acetyl phosphate <=> Acetate. Acetyl phosphate + H2O <=> Acetate + Orthophosphate (R00317, EC 3.6.1.7). Catalysed by acylphosphatase: CRK58654.
- Pyruvate <=> L-Cysteine. L-Cysteine + H2O <=> Hydrogen sulfide + Pyruvate + Ammonia (R00782, EC 4.4.1.1). Catalysed by cystathionine gamma-lyase: CRK58726.
- L-Cystine <=> Thiocysteine. L-Cystine + H2O <=> Pyruvate + Ammonia + Thiocysteine (R02408, EC 4.4.1.1). Catalysed by cystathionine gamma-lyase: CRK58726.
- D-Alanine <=> D-Alanyl-D-alanine. ATP + 2 D-Alanine <=> ADP + Orthophosphate + D-Alanyl-D-alanine (R01150, EC 6.3.2.4). Catalysed by D-alanine-D-alanine ligase: CRK58719, CRK60702.
- Pyruvate <=> Mercaptopyruvate. Mercaptopyruvate + Thioredoxin <=> Hydrogen sulfide + Pyruvate + Thioredoxin disulfide (R03105, EC 2.8.1.2). Catalysed by thiosulfate/3-mercaptopyruvate sulfurtransferase: CRK55792, CRK60410.
- L-Cysteine <=> D-Cysteine (R00903, EC 5.1.1.10). Catalysed by amino-acid racemase: CRK62187.
- L-Cysteine + [Enzyme]-cysteine <=> [Enzyme]-S-sulfanylcysteine. [Enzyme]-cysteine + L-Cysteine <=> [Enzyme]-S-sulfanylcysteine + L-Alanine (R07460, EC 2.8.1.7). Catalysed by cysteine desulfurase: CRK57743, CRK58922.
- Phosphoenolpyruvate <=> Pyruvate. Nucleoside triphosphate + Pyruvate <=> NDP + Phosphoenolpyruvate (R02320, EC 2.7.1.40). Catalysed by pyruvate kinase: CRK58784.
- Phosphoenolpyruvate <=> Enolpyruvoyl-2-diphospho-5'-guanosine. Phosphoenolpyruvate + GTP <=> Enolpyruvoyl-2-diphospho-5'-guanosine + Diphosphate (R12646, EC 2.7.7.105). Catalysed by 2-phospho-L-lactate/phosphoenolpyruvate guanylyltransferase: CRK58729.
- Enolpyruvoyl-2-diphospho-5'-guanosine <=> Dehydro coenzyme F420-0. Enolpyruvoyl-2-diphospho-5'-guanosine + 7,8-Didemethyl-8-hydroxy-5-deazariboflavin <=> GMP + Dehydro coenzyme F420-0 (R12648, EC 2.7.8.28). Catalysed by LPPG:FO 2-phospho-L-lactate transferase: CRK59728.
- Dehydro coenzyme F420-0 <=> Coenzyme F420-0. Coenzyme F420-0 + FMN <=> Dehydro coenzyme F420-0 + Reduced FMN (R12720, EC 1.3.8.17). Catalysed by dehydro coenzyme F420 reductase / coenzyme F420-0:L-glutamate ligase / coenzyme F420-1:gamma-L-glutamate ligase: CRK59729.
- Oxaloacetate <=> L-Aspartate. L-Aspartate + H2O + Oxygen <=> Oxaloacetate + Ammonia + Hydrogen peroxide (R00357, EC 1.4.3.16). Catalysed by L-aspartate oxidase: CRK58847.
- Glyoxylate <=> Glycolate. Glycolate + NAD+ <=> Glyoxylate + NADH + H+ (R00717, EC 1.1.1.26). Catalysed by glyoxylate reductase: CRK55684.
- 2-Oxoglutarate <=> Succinyl-CoA. 2-Oxoglutarate + CoA + NAD+ <=> Succinyl-CoA + CO2 + NADH + H+ (R08549, EC 1.2.1.105). Catalysed by dihydrolipoyl dehydrogenase: CRK55660, CRK58309; multifunctional 2-oxoglutarate metabolism enzyme: CRK59650.
- D-Glutamate <=> D-Glutamine. D-Glutamine + H2O <=> D-Glutamate + Ammonia (R01579, EC 3.5.1.2). Catalysed by glutaminase: CRK59539; phosphoribosylformylglycinamidine synthase subunit PurQ / glutaminase: CRK60446.
- L-Glutamine <=> D-Glutamine (R00579, EC 5.1.1.10). Catalysed by amino-acid racemase: CRK62187.
- (3S)-Citramalyl-CoA <=> (S)-2-Methylmalate. Succinyl-CoA + (S)-2-Methylmalate <=> Succinate + (3S)-Citramalyl-CoA (R03154, EC 2.8.3.22). Catalysed by itaconate CoA-transferase: CRK55392.
- trans,trans-Farnesyl diphosphate <=> (1E,4S,5E,7R)-Germacra-1(10),5-dien-11-ol. trans,trans-Farnesyl diphosphate + H2O <=> (1E,4S,5E,7R)-Germacra-1(10),5-dien-11-ol + Diphosphate (R07647, EC 4.2.3.22). Catalysed by germacradienol/geosmin synthase: CRK56063.
- 5'-Methylthioadenosine <=> 5'-S-Methyl-5'-thioinosine. 5'-Methylthioadenosine + H2O <=> 5'-S-Methyl-5'-thioinosine + Ammonia (R09660, EC 3.5.4.31). Catalysed by 5-methylthioadenosine/S-adenosylhomocysteine deaminase: S-adenosylhomocysteine (CRK60628).
- 2-Hydroxy-6-oxoocta-2,4,7-trienoate <=> 3-Vinylcatechol. 3-Vinylcatechol + Oxygen <=> 2-Hydroxy-6-oxoocta-2,4,7-trienoate (R05404, EC 1.13.11.2). Catalysed by catechol 2,3-dioxygenase: CRK56582, CRK56583.
- 2-Methylpropanoyl-CoA <=> 2-Methylprop-2-enoyl-CoA. 2-Methylpropanoyl-CoA + Acceptor <=> 2-Methylprop-2-enoyl-CoA + Reduced acceptor (R02661, EC 1.3.8.5, 1.3.8.7). Catalysed by acyl-CoA dehydrogenase: CRK55040, CRK55952, CRK56652, CRK57988, CRK58326, CRK59615, CRK59761; short-chain 2-methylacyl-CoA dehydrogenase: CRK59629.
- 2-Methylprop-2-enoyl-CoA <=> (S)-3-Hydroxyisobutyryl-CoA. 2-Methylprop-2-enoyl-CoA + H2O <=> (S)-3-Hydroxyisobutyryl-CoA (R04224, EC 4.2.1.17). Catalysed by enoyl-CoA hydratase: CRK58942, CRK60106; 3-hydroxyacyl-CoA dehydrogenase / enoyl-CoA hydratase / 3-hydroxybutyryl-CoA epimerase: CRK55962.
- (S)-Methylmalonate semialdehyde <=> Propanoyl-CoA. (S)-Methylmalonate semialdehyde + CoA + NAD+ <=> Propanoyl-CoA + CO2 + NADH + H+ (R00935, EC 1.2.1.27). Catalysed by malonate-semialdehyde dehydrogenase (acetylating) / methylmalonate-semialdehyde dehydrogenase: CRK55934.
- (S)-Methylmalonate semialdehyde <=> Methylmalonate. (S)-Methylmalonate semialdehyde + NAD+ + H2O <=> Methylmalonate + NADH + H+ (R03869, EC 1.2.1.3). Catalysed by aldehyde dehydrogenase (NAD+): CRK55372, CRK59560, CRK59835.
- 2-Methylpropanoyl-CoA <=> [Dihydrolipoyllysine-residue (2-methylpropanoyl)transferase] S-(2-methylpropanoyl)dihydrolipoyllysine. 2-Methylpropanoyl-CoA + Enzyme N6-(dihydrolipoyl)lysine <=> CoA + [Dihydrolipoyllysine-residue (2-methylpropanoyl)transferase] S-(2-methylpropanoyl)dihydrolipoyllysine (R02662, EC 2.3.1.168). Catalysed by 2-oxoisovalerate dehydrogenase E2 component (dihydrolipoyl transacylase): CRK60589.
- Phenylpyruvate <=> 2-Hydroxyphenylacetate. Phenylpyruvate + Oxygen <=> 2-Hydroxyphenylacetate + CO2 (R01372, EC 1.13.11.27). Catalysed by 4-hydroxyphenylpyruvate dioxygenase: CRK61575.
- 2-Phenylacetamide <=> Phenylacetic acid. 2-Phenylacetamide + H2O <=> Phenylacetic acid + Ammonia (R02540, EC 3.5.1.4). Catalysed by amidase: CRK55717, CRK56191, CRK58048.
- Phenylacetic acid <=> Phenylacetaldehyde. Phenylacetaldehyde + NAD+ + H2O <=> Phenylacetic acid + NADH + H+ (R02536, EC 1.2.1.39). Catalysed by phenylacetaldehyde dehydrogenase: CRK56111.
- L-Phenylalanine <=> 2-Phenylacetamide. L-Phenylalanine + Oxygen <=> 2-Phenylacetamide + CO2 (R00698, EC 1.11.1.21). Catalysed by catalase-peroxidase: CRK56523.
- L-Tyrosine + 3,4-Dihydroxy-L-phenylalanine <=> Dopaquinone. 3,4-Dihydroxy-L-phenylalanine + L-Tyrosine + Oxygen <=> Dopaquinone + 3,4-Dihydroxy-L-phenylalanine + H2O (R02078, EC 1.14.18.1). Catalysed by tyrosinase: CRK59534.
- 4-Hydroxyphenylacetaldehyde <=> 4-Hydroxyphenylacetate. 4-Hydroxyphenylacetaldehyde + NAD+ + H2O <=> 4-Hydroxyphenylacetate + NADH + H+ (R02695, EC 1.2.1.39). Catalysed by phenylacetaldehyde dehydrogenase: CRK56111.
- Mandelonitrile <=> Prunasin. Prunasin + H2O <=> Mandelonitrile + D-Glucose (R02558, EC 3.2.1.21). Catalysed by beta-glucosidase: CRK57952, CRK58815.
- Prunasin <=> Amygdalin. Prunasin + D-Glucose <=> Amygdalin + H2O (R02985, EC 3.2.1.21). Catalysed by beta-glucosidase: CRK57952, CRK58815.
- Quercetin <=> Isoquercitrin. Isoquercitrin + H2O <=> Quercetin + beta-D-Glucose (R13065, EC 3.2.1.21). Catalysed by beta-glucosidase: CRK57952, CRK58815.
- 4-Coumaryl alcohol <=> p-Hydroxyphenyl lignin (R04007, EC 1.11.1.21). Catalysed by catalase-peroxidase: CRK56523.
- Coniferyl alcohol <=> Guaiacyl lignin (R02596, EC 1.11.1.21). Catalysed by catalase-peroxidase: CRK56523.
- Sinapyl alcohol <=> Syringyl lignin (R03919, EC 1.11.1.21). Catalysed by catalase-peroxidase: CRK56523.
- Itaconate <=> Itaconyl-CoA. ATP + Itaconate + CoA <=> ADP + Orthophosphate + Itaconyl-CoA (R02404, EC 6.2.1.5). Catalysed by succinyl-CoA synthetase alpha subunit: CRK59907; succinyl-CoA synthetase beta subunit: CRK59908.
- Itaconate <=> Itaconyl-CoA. Succinyl-CoA + Itaconate <=> Succinate + Itaconyl-CoA (R02407, EC 2.8.3.-). Catalysed by itaconate CoA-transferase: CRK55392.
- D-Fructose 6-phosphate <=> D-Fructose 1,6-bisphosphate. Diphosphate + D-Fructose 6-phosphate <=> Orthophosphate + D-Fructose 1,6-bisphosphate (R00764, EC 2.7.1.90). Catalysed by ATP-dependent phosphofructokinase / diphosphate-dependent phosphofructokinase: CRK55716.
- GTP <=> Guanosine 3'-diphosphate 5'-triphosphate. ATP + GTP <=> AMP + Guanosine 3'-diphosphate 5'-triphosphate (R00429, EC 2.7.6.5). Catalysed by GTP diphosphokinase / guanosine-3',5'-bis(diphosphate) 3'-diphosphatase: CRK58113.
- Guanosine 3'-diphosphate 5'-triphosphate <=> Guanosine 3',5'-bis(diphosphate). Guanosine 3'-diphosphate 5'-triphosphate + H2O <=> Guanosine 3',5'-bis(diphosphate) + Orthophosphate (R03409, EC 3.6.1.11, 3.6.1.40). Catalysed by exopolyphosphatase / guanosine-5'-triphosphate,3'-diphosphate pyrophosphatase: CRK60225, CRK61529.
- Guanosine 3',5'-bis(diphosphate) <=> GDP. Guanosine 3',5'-bis(diphosphate) + H2O <=> GDP + Diphosphate (R00336, EC 3.1.7.2). Catalysed by GTP diphosphokinase / guanosine-3',5'-bis(diphosphate) 3'-diphosphatase: CRK58113.
- GDP <=> GTP. GTP + Pyruvate <=> GDP + Phosphoenolpyruvate (R00430, EC 2.7.1.40). Catalysed by pyruvate kinase: CRK58784.
- GTP <=> 3',5'-Cyclic GMP. GTP <=> 3',5'-Cyclic GMP + Diphosphate (R00434, EC 4.6.1.1). Catalysed by adenylate cyclase: CRK54990, CRK58984, CRK60383; adenylate cyclase, class 2: CRK55888.
- Guanine <=> GMP. GMP + Diphosphate <=> Guanine + 5-Phospho-alpha-D-ribose 1-diphosphate (R01229, EC 2.4.2.8). Catalysed by hypoxanthine phosphoribosyltransferase: CRK61131.
- Xanthine <=> Xanthosine 5'-phosphate. Xanthosine 5'-phosphate + Diphosphate <=> Xanthine + 5-Phospho-alpha-D-ribose 1-diphosphate (R02142, EC 2.4.2.8). Catalysed by hypoxanthine phosphoribosyltransferase: CRK61131.
- Xanthosine 5'-phosphate <=> Xanthosine. Xanthosine 5'-phosphate + H2O <=> Xanthosine + Orthophosphate (R02719, EC 3.1.3.5). Catalysed by 5'-nucleotidase: CRK58022; 5'-nucleotidase: CRK61291.
- Xanthosine <=> Xanthine. Xanthosine + Orthophosphate <=> Xanthine + alpha-D-Ribose 1-phosphate (R02297, EC 2.4.2.1). Catalysed by purine-nucleoside phosphorylase: CRK59816.
- dGTP <=> dGMP. dGTP + H2O <=> dGMP + Diphosphate (R01855, EC 3.6.1.-). Catalysed by XTP/dITP diphosphohydrolase: CRK62192.
- dGTP <=> Deoxyguanosine. dGTP + H2O <=> Deoxyguanosine + Triphosphate (R01856, EC 3.1.5.1). Catalysed by dGTPase: CRK55573, CRK56379.
- Deoxyguanosine <=> dGMP. dGMP + H2O <=> Deoxyguanosine + Orthophosphate (R01968, EC 3.1.3.5). Catalysed by 5'-nucleotidase: CRK58022; 5'-nucleotidase: CRK61291.
- Deoxyguanosine <=> Guanine. Deoxyguanosine + Orthophosphate <=> Guanine + 2-Deoxy-D-ribose 1-phosphate (R01969, EC 2.4.2.1). Catalysed by purine-nucleoside phosphorylase: CRK59816.
- Tetrahydrofolate <=> 10-Formyltetrahydrofolate. 10-Formyltetrahydrofolate + H2O <=> Formate + Tetrahydrofolate (R00944, EC 3.5.1.10). Catalysed by formyltetrahydrofolate deformylase: CRK60242.
- Folinic acid <=> 5,10-Methenyltetrahydrofolate. ATP + Folinic acid + H+ <=> ADP + Orthophosphate + 5,10-Methenyltetrahydrofolate (R02301, EC 6.3.3.2). Catalysed by 5-formyltetrahydrofolate cyclo-ligase: CRK61438.
- Tetrahydrofolate <=> 10-Formyltetrahydrofolate. L-Methionyl-tRNA + 10-Formyltetrahydrofolate <=> Tetrahydrofolate + N-Formylmethionyl-tRNA (R03940, EC 2.1.2.9). Catalysed by methionyl-tRNA formyltransferase: CRK57261, CRK58042.
- Tetrahydrofolate <=> 5,10-Methenyltetrahydrofolate. 5'-Phosphoribosylglycinamide + 5,10-Methenyltetrahydrofolate + H2O <=> 5'-Phosphoribosyl-N-formylglycinamide + Tetrahydrofolate (R04326, EC 2.1.2.2). Catalysed by phosphoribosylglycinamide formyltransferase 1: CRK59904.
- Thiosulfate <=> Sulfite. Thiosulfate + Cyanide ion <=> Sulfite + Thiocyanate (R01931, EC 2.8.1.1). Catalysed by thiosulfate/3-mercaptopyruvate sulfurtransferase: CRK55792, CRK60410.
- Adenylyl sulfate <=> P1,P4-Bis(5'-adenosyl)tetraphosphate. Adenylyl sulfate + ATP <=> Sulfate + P1,P4-Bis(5'-adenosyl)tetraphosphate (R01618, EC 2.7.7.53). Catalysed by ATP adenylyltransferase: CRK58139.
- AMP <=> Adenosine. ATP + Adenosine <=> ADP + AMP (R00185, EC 2.7.1.20). Catalysed by adenosine kinase: CRK55676.
- Adenosine <=> Adenine. Adenosine + Orthophosphate <=> Adenine + alpha-D-Ribose 1-phosphate (R01561, EC 2.4.2.1). Catalysed by purine-nucleoside phosphorylase: CRK59816; purine-nucleoside/S-methyl-5'-thioadenosine phosphorylase / adenosine deaminase: CRK58421.
- AMP <=> Adenine. AMP + Diphosphate <=> Adenine + 5-Phospho-alpha-D-ribose 1-diphosphate (R00190, EC 2.4.2.7). Catalysed by adenine phosphoribosyltransferase: CRK58114.
- P1,P4-Bis(5'-adenosyl)tetraphosphate <=> ADP. ADP + ATP <=> Orthophosphate + P1,P4-Bis(5'-adenosyl)tetraphosphate (R00126, EC 2.7.7.53). Catalysed by ATP adenylyltransferase: CRK58139.
- ATP <=> 3',5'-Cyclic AMP. ATP <=> 3',5'-Cyclic AMP + Diphosphate (R00089, EC 4.6.1.1). Catalysed by adenylate cyclase: CRK54990, CRK58984, CRK60383; adenylate cyclase, class 2: CRK55888.
- dATP <=> dADP. dATP + Pyruvate <=> dADP + Phosphoenolpyruvate (R01138, EC 2.7.1.40). Catalysed by pyruvate kinase: CRK58784.
- dADP <=> dAMP. ATP + dAMP <=> ADP + dADP (R01547, EC 2.7.4.3). Catalysed by adenylate kinase: CRK60008.
- dAMP <=> Deoxyadenosine. dAMP + H2O <=> Deoxyadenosine + Orthophosphate (R02088, EC 3.1.3.5). Catalysed by 5'-nucleotidase: CRK58022; 5'-nucleotidase: CRK61291.
- Deoxyadenosine <=> Deoxyinosine. Deoxyadenosine + H2O <=> Deoxyinosine + Ammonia (R02556, EC 3.5.4.4). Catalysed by adenosine deaminase: CRK57129, CRK59845.
- Deoxyadenosine <=> Adenine. Deoxyadenosine + Orthophosphate <=> Adenine + 2-Deoxy-D-ribose 1-phosphate (R02557, EC 2.4.2.1). Catalysed by purine-nucleoside phosphorylase: CRK59816.
- Methanesulfonic acid <=> Sulfite. Methanesulfonic acid + Reduced FMN + Oxygen <=> FMN + Sulfite + H2O + Formaldehyde (R10206, EC 1.14.14.34, 1.14.14.5). Catalysed by FMN reductase: CRK55117, CRK57961, CRK61021, CRK61832.
- L-Methionine <=> Methanethiol. L-Methionine + H2O <=> Methanethiol + Ammonia + 2-Oxobutanoate (R00654, EC 4.4.1.11). Catalysed by methionine-gamma-lyase: CRK59531.
- Cob(I)yrinate a,c diamide <=> Adenosyl cobyrinate a,c diamide. Cob(I)yrinate a,c diamide + ATP <=> Adenosyl cobyrinate a,c diamide + Triphosphate (R05220, EC 2.5.1.17). Catalysed by cob(I)alamin adenosyltransferase: CRK59124; cob(I)alamin adenosyltransferase: CRK57405.
- 1-(5'-Phosphoribosyl)-5-amino-4-imidazolecarboxamide <=> 5-Amino-4-imidazolecarboxyamide. 1-(5'-Phosphoribosyl)-5-amino-4-imidazolecarboxamide + Diphosphate <=> 5-Amino-4-imidazolecarboxyamide + 5-Phospho-alpha-D-ribose 1-diphosphate (R04378, EC 2.4.2.7). Catalysed by adenine phosphoribosyltransferase: CRK58114.
- Hypoxanthine <=> Deoxyinosine. Deoxyinosine + Orthophosphate <=> Hypoxanthine + 2-Deoxy-D-ribose 1-phosphate (R02748, EC 2.4.2.1). Catalysed by purine-nucleoside phosphorylase: CRK59816.
- IMP <=> Hypoxanthine. IMP + Diphosphate <=> Hypoxanthine + 5-Phospho-alpha-D-ribose 1-diphosphate (R01132, EC 2.4.2.8). Catalysed by hypoxanthine phosphoribosyltransferase: CRK61131.
- IMP <=> GMP. IMP + Ammonia + NADP+ <=> GMP + NADPH + H+ (R01134, EC 1.7.1.7). Catalysed by GMP reductase: CRK61599.
- Dimethylallyl diphosphate <=> tRNA containing 6-isopentenyladenosine. Dimethylallyl diphosphate + tRNA adenine <=> Diphosphate + tRNA containing 6-isopentenyladenosine (R01122, EC 2.5.1.75). Catalysed by tRNA dimethylallyltransferase: CRK55763.
- 3-Methyl-2-oxobutanoic acid <=> [Dihydrolipoyllysine-residue (2-methylpropanoyl)transferase] S-(2-methylpropanoyl)dihydrolipoyllysine. 3-Methyl-2-oxobutanoic acid + Enzyme N6-(lipoyl)lysine <=> [Dihydrolipoyllysine-residue (2-methylpropanoyl)transferase] S-(2-methylpropanoyl)dihydrolipoyllysine + CO2 (R01701, EC 1.2.4.4). Catalysed by 2-oxoisovalerate dehydrogenase E1 component subunit alpha: CRK60587; 2-oxoisovalerate dehydrogenase E1 component subunit beta: CRK60588.
- 2-Oxobutanoate <=> 2-(alpha-Hydroxypropyl)thiamine diphosphate. 2-Oxobutanoate + Thiamin diphosphate <=> 2-(alpha-Hydroxypropyl)thiamine diphosphate + CO2 (R10996, EC 1.2.4.4). Catalysed by 2-oxoisovalerate dehydrogenase E1 component subunit alpha: CRK60587; 2-oxoisovalerate dehydrogenase E1 component subunit beta: CRK60588.
- 2-(alpha-Hydroxypropyl)thiamine diphosphate <=> Enzyme N6-(S-propyldihydrolipoyl)lysine. 2-(alpha-Hydroxypropyl)thiamine diphosphate + Enzyme N6-(lipoyl)lysine <=> Enzyme N6-(S-propyldihydrolipoyl)lysine + Thiamin diphosphate (R10997, EC 1.2.4.4). Catalysed by 2-oxoisovalerate dehydrogenase E1 component subunit alpha: CRK60587; 2-oxoisovalerate dehydrogenase E1 component subunit beta: CRK60588.
- (S)-3-Methyl-2-oxopentanoic acid <=> [Dihydrolipoyllysine-residue (2-methylpropanoyl)transferase] S-(2-methylbutanoyl)dihydrolipoyllysine. (S)-3-Methyl-2-oxopentanoic acid + Enzyme N6-(lipoyl)lysine <=> [Dihydrolipoyllysine-residue (2-methylpropanoyl)transferase] S-(2-methylbutanoyl)dihydrolipoyllysine + CO2 (R04225, EC 1.2.4.4). Catalysed by 2-oxoisovalerate dehydrogenase E1 component subunit alpha: CRK60587; 2-oxoisovalerate dehydrogenase E1 component subunit beta: CRK60588.
- (S)-2-Methylbutanoyl-CoA <=> [Dihydrolipoyllysine-residue (2-methylpropanoyl)transferase] S-(2-methylbutanoyl)dihydrolipoyllysine. (S)-2-Methylbutanoyl-CoA + Enzyme N6-(dihydrolipoyl)lysine <=> CoA + [Dihydrolipoyllysine-residue (2-methylpropanoyl)transferase] S-(2-methylbutanoyl)dihydrolipoyllysine (R03174, EC 2.3.1.168). Catalysed by 2-oxoisovalerate dehydrogenase E2 component (dihydrolipoyl transacylase): CRK60589.
- D-Fructose <=> D-Fructose 6-phosphate. ATP + D-Fructose <=> ADP + D-Fructose 6-phosphate (R00760, EC 2.7.1.4). Catalysed by fructokinase: CRK57463.
- D-Fructose 1-phosphate <=> Glycerone phosphate. D-Fructose 1-phosphate <=> Glycerone phosphate + D-Glyceraldehyde (R02568, EC 4.1.2.13). Catalysed by fructose-bisphosphate aldolase, class II: CRK57381, CRK60485.
- D-Fructose 1-phosphate <=> D-Fructose 1,6-bisphosphate. ATP + D-Fructose 1-phosphate <=> ADP + D-Fructose 1,6-bisphosphate (R13203, EC 2.7.1.56). Catalysed by 1-phosphofructokinase: CRK55584.
- alpha-D-Glucose <=> beta-D-Glucose (R01602, EC 5.1.3.3). Catalysed by aldose 1-epimerase: CRK61340, CRK61869.
- beta-D-Glucose <=> beta-D-Glucose 6-phosphate. ATP + beta-D-Glucose <=> ADP + beta-D-Glucose 6-phosphate (R01600, EC 2.7.1.2). Catalysed by glucokinase: CRK55711, CRK56637, CRK57379, CRK60605.
- beta-D-Glucose <=> beta-D-Glucose 6-phosphate. Polyphosphate + beta-D-Glucose <=> Polyphosphate + beta-D-Glucose 6-phosphate (R02187, EC 2.7.1.63). Catalysed by polyphosphate glucokinase: CRK55831.
- CTP <=> CMP. CTP + H2O <=> CMP + Diphosphate (R00515, EC 3.6.1.-). Catalysed by nucleoside triphosphate pyrophosphatase: CRK59803.
- CMP <=> Cytidine. CMP + H2O <=> Cytidine + Orthophosphate (R00511, EC 3.1.3.5). Catalysed by 5'-nucleotidase: CRK58022; 5'-nucleotidase: CRK61291.
- Cytidine <=> Uridine. Cytidine + H2O <=> Uridine + Ammonia (R01878, EC 3.5.4.5). Catalysed by cytidine deaminase: CRK59857.
- Uracil <=> Cytosine. Cytosine + H2O <=> Uracil + Ammonia (R00974, EC 3.5.4.1). Catalysed by cytosine/creatinine deaminase: CRK58982.
- Uracil <=> Pseudouridine 5'-phosphate. Uracil + D-Ribose 5-phosphate <=> Pseudouridine 5'-phosphate + H2O (R01055, EC 4.2.1.70). Catalysed by pseudouridylate synthase: CRK55817.
- CMP <=> Cytidine. ATP + Cytidine <=> ADP + CMP (R00513, EC 2.7.1.48). Catalysed by uridine kinase: CRK58088.
- CMP <=> Cytidine. UTP + Cytidine <=> UDP + CMP (R00516). Catalysed by uridine kinase: CRK58088.
- CMP <=> Cytidine. GTP + Cytidine <=> GDP + CMP (R00517, EC 2.7.1.48). Catalysed by uridine kinase: CRK58088.
- CMP <=> Cytidine. dATP + Cytidine <=> dADP + CMP (R01548). Catalysed by uridine kinase: CRK58088.
- CMP <=> Cytidine. dGTP + Cytidine <=> dGDP + CMP (R02091). Catalysed by uridine kinase: CRK58088.
- CMP <=> Cytidine. dCTP + Cytidine <=> dCDP + CMP (R02371). Catalysed by uridine kinase: CRK58088.
- CMP <=> Cytidine. dUTP + Cytidine <=> dUDP + CMP (R02372). Catalysed by uridine kinase: CRK58088.
- CDP <=> CMP. ATP + CMP <=> ADP + CDP (R00512, EC 2.7.4.25). Catalysed by CMP/dCMP kinase: CRK57583.
- dCTP <=> dUTP. dCTP + H2O <=> dUTP + Ammonia (R02325, EC 3.5.4.13). Catalysed by dCTP deaminase: CRK60548.
- dUDP <=> dUMP. ATP + dUMP <=> ADP + dUDP (R02098, EC 2.7.4.9). Catalysed by dTMP kinase: CRK55221, CRK59710, CRK61089.
- L-Lysine <=> (3S)-3,6-Diaminohexanoate (R00461, EC 5.4.3.2). Catalysed by lysine 2,3-aminomutase: CRK56461.
- (3S)-3,6-Diaminohexanoate <=> (3S,5S)-3,5-Diaminohexanoate (R03275, EC 5.4.3.3). Catalysed by beta-lysine 5,6-aminomutase alpha subunit: CRK56464; beta-lysine 5,6-aminomutase beta subunit: CRK56465.
- (3S,5S)-3,5-Diaminohexanoate <=> (S)-5-Amino-3-oxohexanoic acid. (3S,5S)-3,5-Diaminohexanoate + H2O + NAD+ <=> (S)-5-Amino-3-oxohexanoic acid + Ammonia + NADH + H+ (R03349, EC 1.4.1.11). Catalysed by L-erythro-3,5-diaminohexanoate dehydrogenase: CRK56462.
- (S)-5-Amino-3-oxohexanoic acid <=> L-3-Aminobutyryl-CoA. (S)-5-Amino-3-oxohexanoic acid + Acetyl-CoA <=> L-3-Aminobutyryl-CoA + Acetoacetate (R10564, EC 2.3.1.247). Catalysed by 3-keto-5-aminohexanoate cleavage enzyme: CRK60420.
- L-3-Aminobutyryl-CoA <=> Crotonoyl-CoA. L-3-Aminobutyryl-CoA <=> Crotonoyl-CoA + Ammonia (R03030, EC 4.3.1.14). Catalysed by 3-aminobutyryl-CoA ammonia-lyase: CRK56466.
- D-Lysine <=> (2R,5S)-2,5-Diaminohexanoate (R02852, EC 5.4.3.3). Catalysed by beta-lysine 5,6-aminomutase alpha subunit: CRK56464; beta-lysine 5,6-aminomutase beta subunit: CRK56465.
- Cadaverine <=> 5-Aminopentanal. Cadaverine + H2O + Oxygen <=> 5-Aminopentanal + Ammonia + Hydrogen peroxide (R06740, EC 1.4.3.21). Catalysed by primary-amine oxidase: CRK57855.
- L-Serine <=> D-Serine (R00589, EC 5.1.1.10). Catalysed by amino-acid racemase: CRK62187.
- L-Serine <=> Dehydroalanine. L-Serine <=> Dehydroalanine + H2O (R00590, EC 4.3.1.17). Catalysed by L-serine dehydratase: CRK58315.
- L-Serine <=> L-Cysteine. L-Serine + Hydrogen sulfide <=> L-Cysteine + H2O (R00891, EC 4.2.1.22). Catalysed by cystathionine beta-synthase: CRK61565.
- L-Serine <=> 5,10-Methylenetetrahydromethanopterin. L-Serine + 5,6,7,8-Tetrahydromethanopterin <=> 5,10-Methylenetetrahydromethanopterin + Glycine + H2O (R09099, EC 2.1.2.1). Catalysed by glycine hydroxymethyltransferase: CRK58316, CRK59144, CRK61122.
- Chitin <=> N-Acetyl-D-glucosamine. Chitin + H2O <=> N-Acetyl-D-glucosamine + Chitin (R01206, EC 3.2.1.14). Catalysed by chitinase: CRK57455.
- Chitin <=> Chitobiose. Chitin + H2O <=> Chitobiose + Chitin (R02334, EC 3.2.1.14). Catalysed by chitinase: CRK57455.
- Chitobiose <=> N-Acetyl-D-glucosamine. Chitobiose + H2O <=> 2 N-Acetyl-D-glucosamine (R00022, EC 3.2.1.52). Catalysed by beta-N-acetylhexosaminidase: CRK57453, CRK61072, CRK62215.
- Uroporphyrinogen I <=> Coproporphyrinogen I. Uroporphyrinogen I <=> Coproporphyrinogen I + 4 CO2 (R04972, EC 4.1.1.37). Catalysed by uroporphyrinogen decarboxylase: CRK55875.
- Protoporphyrin <=> Magnesium protoporphyrin. ATP + Protoporphyrin + Magnesium cation + H2O <=> ADP + Orthophosphate + Magnesium protoporphyrin + 2 H+ (R03877, EC 6.6.1.1). Catalysed by magnesium chelatase subunit D: CRK57404; magnesium chelatase subunit I: CRK56227.
- Heme <=> Heme O. Heme + H2O + trans,trans-Farnesyl diphosphate <=> Heme O + Diphosphate (R07411, EC 2.5.1.141). Catalysed by heme o synthase: CRK56335.
- Heme <=> Biliverdin. Heme + 6 Reduced ferredoxin + 3 Oxygen + 6 H+ <=> Biliverdin + Fe2+ + CO + 6 Oxidized ferredoxin + 3 H2O (R11579, EC 1.14.15.20). Catalysed by heme oxygenase (biliverdin-producing, ferredoxin): CRK57436.
- Hydroxyproline <=> L-1-Pyrroline-3-hydroxy-5-carboxylate. Hydroxyproline + NAD+ <=> L-1-Pyrroline-3-hydroxy-5-carboxylate + NADH + H+ (R03291, EC 1.5.1.2). Catalysed by pyrroline-5-carboxylate reductase: CRK60218.
- Hydroxyproline <=> L-1-Pyrroline-3-hydroxy-5-carboxylate. Hydroxyproline + NADP+ <=> L-1-Pyrroline-3-hydroxy-5-carboxylate + NADPH + H+ (R03293, EC 1.5.1.2). Catalysed by pyrroline-5-carboxylate reductase: CRK60218.
- L-Proline <=> D-Proline (R01255, EC 5.1.1.4). Catalysed by proline racemase: CRK56018.
- UMP <=> UTP. UTP + H2O <=> UMP + Diphosphate (R00662, EC 3.6.1.-). Catalysed by nucleoside triphosphate pyrophosphatase: CRK59803.
- UMP <=> Uridine. UMP + H2O <=> Uridine + Orthophosphate (R00963, EC 3.1.3.5). Catalysed by 5'-nucleotidase: CRK58022; 5'-nucleotidase: CRK61291.
- UMP <=> Uracil. UMP + Diphosphate <=> Uracil + 5-Phospho-alpha-D-ribose 1-diphosphate (R00966, EC 2.4.2.9). Catalysed by uracil phosphoribosyltransferase: CRK59827; pyrimidine operon attenuation protein / uracil phosphoribosyltransferase: CRK58067.
- UMP <=> Uridine. UTP + Uridine <=> UDP + UMP (R00967). Catalysed by uridine kinase: CRK58088.
- UMP <=> Uridine. GTP + Uridine <=> GDP + UMP (R00968, EC 2.7.1.48). Catalysed by uridine kinase: CRK58088.
- UMP <=> Uridine. ITP + Uridine <=> IDP + UMP (R00970). Catalysed by uridine kinase: CRK58088.
- UMP <=> Uridine. dGTP + Uridine <=> dGDP + UMP (R01880). Catalysed by uridine kinase: CRK58088.
- UMP <=> Uridine. dTTP + Uridine <=> dTDP + UMP (R02097). Catalysed by uridine kinase: CRK58088.
- UMP <=> Uridine. dCTP + Uridine <=> dCDP + UMP (R02327). Catalysed by uridine kinase: CRK58088.
- UMP <=> Uridine. dUTP + Uridine <=> dUDP + UMP (R02332). Catalysed by uridine kinase: CRK58088.
- Riboflavin <=> FMN. FMN + H2O <=> Riboflavin + Orthophosphate (R00548, EC 3.1.3.102). Catalysed by FMN hydrolase / 5-amino-6-(5-phospho-D-ribitylamino)uracil phosphatase: CRK59962.
- Thiamin diphosphate <=> Thiamin monophosphate. Thiamin diphosphate + H2O <=> Thiamin monophosphate + Orthophosphate (R00615, EC 3.6.1.-). Catalysed by ribosome biogenesis GTPase / thiamine phosphate phosphatase: CRK59694.
- Thiamin diphosphate <=> Thiamin triphosphate. Thiamin diphosphate + ADP <=> Thiamin triphosphate + AMP (R11319, EC 2.7.4.3). Catalysed by adenylate kinase: CRK60008.
- Inositol 1-phosphate <=> myo-Inositol. Inositol 1-phosphate + H2O <=> myo-Inositol + Orthophosphate (R01185, EC 3.1.3.25). Catalysed by myo-inositol-1(or 4)-monophosphatase: CRK55230, CRK55240, CRK55832, CRK60141.
- 1-Phosphatidyl-D-myo-inositol <=> Phosphatidyl-myo-inositol monomannoside. GDP-D-mannose + 1-Phosphatidyl-D-myo-inositol <=> GDP + Phosphatidyl-myo-inositol monomannoside (R12038, EC 2.4.1.345). Catalysed by phosphatidyl-myo-inositol alpha-mannosyltransferase: CRK58133.
- Phosphatidyl-myo-inositol monomannoside <=> Triacylated phosphatidyl-myo-inositol monomannoside. Acyl-CoA + Phosphatidyl-myo-inositol monomannoside <=> CoA + Triacylated phosphatidyl-myo-inositol monomannoside (R12039, EC 2.3.1.265). Catalysed by phosphatidylinositol dimannoside acyltransferase: CRK58134.
- Triacylated phosphatidyl-myo-inositol monomannoside <=> Triacylated phosphatidyl-myo-inositol dimannoside. GDP-D-mannose + Triacylated phosphatidyl-myo-inositol monomannoside <=> GDP + Triacylated phosphatidyl-myo-inositol dimannoside (R12041, EC 2.4.1.346). Catalysed by phosphatidyl-myo-inositol dimannoside synthase: CRK55704.
- Triacylated phosphatidyl-myo-inositol dimannoside <=> Triacylated phosphatidyl-myo-inositol trimannoside. GDP-D-mannose + Triacylated phosphatidyl-myo-inositol dimannoside <=> GDP + Triacylated phosphatidyl-myo-inositol trimannoside (R11994, EC 2.4.1.-). Catalysed by alpha-1,6-mannosyltransferase: CRK60139.
